Pathway: Metabolic pathways - Pseudoduganella lutea (part 5 of 5)
KEGG pathway plue01100
Organism: Pseudoduganella lutea (Prokaryotes > Bacteria > Betaproteobacteria > Pseudoduganella)
Derived from the reference map by orthology, which does not show that the pathway is active here.
Only part of this genome's gene assignments is listed here.

Other genes on the map:
- ctaD (EWM63_17655): cytochrome c oxidase subunit I [K02274; EC 7.1.1.9]
- ctaD (EWM63_21895): cytochrome c oxidase subunit I [K02274; EC 7.1.1.9]
- EWM63_21890: c-type cytochrome [K02275; EC 7.1.1.9]
- cyoC (EWM63_26880): cytochrome o ubiquinol oxidase subunit III [K02299]
- cyoD (EWM63_26885): cytochrome o ubiquinol oxidase subunit IV [K02300]
- waaF (EWM63_17865): lipopolysaccharide heptosyltransferase II [K02843; EC 2.4.99.24]
- mtgA (EWM63_16970): peptidoglycan glycosyltransferase [K03814; EC 2.4.99.28]
- EWM63_29710: PBP1A family penicillin-binding protein [K05366; EC 2.4.99.28, 3.4.16.4]
- mrdA (EWM63_08995): penicillin-binding protein 2 [K05515; EC 3.4.16.4]

Modules complete in this genome:
- Valine/isoleucine biosynthesis, pyruvate => valine / 2-oxobutanoate => isoleucine (M00019)
- Serine biosynthesis, glycerate-3P => serine (M00020)
- Cysteine biosynthesis, serine => cysteine (M00021)
- Tryptophan biosynthesis, chorismate => tryptophan (M00023)
- Phenylalanine biosynthesis, chorismate => phenylpyruvate => phenylalanine (M00024)
- Tyrosine biosynthesis, chorismate => HPP => tyrosine (M00025)
- Riboflavin biosynthesis, plants and bacteria, GTP => riboflavin/FMN/FAD (M00125)
- Histidine biosynthesis, PRPP => histidine (M00026)
- Pyrimidine degradation, uracil => beta-alanine, thymine => 3-aminoisobutanoate (M00046)
- De novo purine biosynthesis, PRPP + glutamine => IMP (M00048)
- Cytochrome c oxidase, cbb3-type (M00156)
- beta-Oxidation, acyl-CoA synthesis (M00086)
- Histidine degradation, histidine => N-formiminoglutamate => glutamate (M00045)
- NADH:quinone oxidoreductase, prokaryotes (M00144)
- Succinate dehydrogenase, prokaryotes (M00149)
- Citrate cycle, first carbon oxidation, oxaloacetate => 2-oxoglutarate (M00010)
- Citrate cycle, second carbon oxidation, 2-oxoglutarate => oxaloacetate (M00011)
- Glyoxylate cycle (M00012)
- Glycolysis, core module involving three-carbon compounds (M00002)
- Gluconeogenesis, oxaloacetate => fructose-6P (M00003)
- Glycolysis (Embden-Meyerhof pathway), glucose => pyruvate (M00001)
- Ubiquinone biosynthesis, prokaryotes, chorismate (+ polyprenyl-PP) => ubiquinol (M00117)
- Pentose phosphate pathway, non-oxidative phase, fructose-6P => ribose-5P (M00007)
- Lysine biosynthesis, succinyl-DAP pathway, aspartate => lysine (M00016)
- Coenzyme A biosynthesis, pantothenate => CoA (M00120)
- Heme biosynthesis, plants and bacteria, glutamate => heme (M00121)
- Cobalamin biosynthesis, cobyrinate a,c-diamide => cobalamin (M00122)
- Biotin biosynthesis, pimeloyl-ACP/CoA => biotin (M00123)
- Cytochrome bc1 complex respiratory unit (M00151)
- Cytochrome c oxidase, prokaryotes (M00155)
- UDP-Glc biosynthesis, Glc => UDP-Glc (M00549)
- Galactonate degradation, De Ley-Doudoroff pathway, galactonate => glycerate-3P (M00552)
- Galactose degradation, Leloir pathway, galactose => alpha-D-glucose-1P (M00632)
- Assimilatory nitrate reduction, nitrate => ammonia (M00531)
- Benzoate degradation, benzoate => catechol / methylbenzoate => methylcatechol (M00551)
- Catechol ortho-cleavage, catechol => 3-oxoadipate (M00568)
- Isoleucine biosynthesis, threonine => 2-oxobutanoate => isoleucine (M00570)
- F-type ATPase, prokaryotes and chloroplasts (M00157)
- Leucine biosynthesis, 2-oxoisovalerate => 2-oxoisocaproate (M00432)
- Fatty acid biosynthesis, elongation (M00083)
- Phosphatidylethanolamine (PE) biosynthesis, PA => PS => PE (M00093)
- dTDP-L-Rha biosynthesis, Glc-1P => dTDP-L-Rha (M00793)
- Arginine succinyltransferase pathway, arginine => glutamate (M00879)
- Lipoic acid biosynthesis, plants and bacteria, octanoyl-ACP => dihydrolipoyl-E2/H (M00881)
- Pyrimidine deoxyribonucleotide biosynthesis, UDP => dTTP (M00938)
- Proline degradation, proline => glutamate (M00970)
- UDP-GlcNAc biosynthesis, prokaryotes, Fru-6P => UDP-GlcNAc (M00909)
- UDP-MurNAc biosynthesis, Fru-6P => UDP-MurNAc (M00995)
- PreQ1 biosynthesis, GTP => 7-Aminomethyl-7-deazaguanine (M00988)
- UDP-Galf biosynthesis, UDP-Glc => UDP-Galf (M01004)
- Zeaxanthin biosynthesis, lycopene => beta-carotene => zeaxanthin (M01045)
- Methylcitrate cycle (M00982)
- GDP-Man biosynthesis, Fru-6P => GDP-Man (M01000)
- GDP-6-deoxy-Tal biosynthesis, GDP-Man => GDP-6-deoxy-Tal (M01019)
